Pentose phosphate pathway in Rickettsia rickettsii str. Hino
Subsystem of Path2Models BMID000000141695, a genome-scale metabolic model of Rickettsia rickettsii str. Hino. It holds 2 reactions and 2 genes.
The model assigns no subsystems; reactions are grouped by the KEGG pathway of their KEGG reaction, so a group may be only a fragment of its pathway. Arrows are two-way because the pipeline did not curate directions.

reaction | equation | compartment | EC | gene rule | PMID
ATP:D-ribose-5-phosphate diphosphotransferase | H(+) + AMP + 5-phosphoribosyl diphosphate ⇌ ATP + D-ribose 5-phosphate | intracellular | 2.7.6.1 | RPJ_00715 | -
D-ribose-5-phosphate aldose-ketose-isomerase | D-ribulose 5-phosphate(2-) ⇌ D-ribose 5-phosphate | intracellular | 5.3.1.20, 5.3.1.6 | RPJ_02255 | -